# Carbon metabolism - Francisella tularensis subsp. novicida U112
KEGG pathway ftn01200
Organism: Francisella tularensis subsp. novicida U112 (Prokaryotes > Bacteria > other Gammaproteobacteria > Francisella)
The steps and any description are KEGG's general ones. This genome's genes are matched to them by orthology.
Class: Pathway map

[Citrate cycle (TCA cycle, Krebs cycle) (module M00009, complete in this genome)]
Step 1: Acetyl-CoA + Oxaloacetate <=> Citrate. Citrate + CoA <=> Acetyl-CoA + H2O + Oxaloacetate (R00351, EC 2.3.3.1). Catalysed by citrate synthase: gltA (FTN_1640).
Step 2: Citrate => Isocitrate. Citrate <=> cis-Aconitate + H2O (R01325, EC 4.2.1.3). Catalysed by aconitate hydratase: acnA (FTN_1623). Then: Isocitrate <=> cis-Aconitate + H2O (R01900, EC 4.2.1.3). Catalysed by aconitate hydratase: acnA. Alternatively: Citrate <=> Isocitrate (R01324, EC 4.2.1.3). Catalysed by aconitate hydratase: acnA.
Step 3: Isocitrate => 2-Oxoglutarate. Isocitrate + NADP+ <=> Oxalosuccinate + NADPH + H+ (R01899, EC 1.1.1.42). Catalysed by isocitrate dehydrogenase: icd (FTN_1434). Then: Oxalosuccinate <=> 2-Oxoglutarate + CO2 (R00268, EC 1.1.1.42). Catalysed by isocitrate dehydrogenase: icd. Alternatively: Isocitrate + NADP+ <=> 2-Oxoglutarate + CO2 + NADPH + H+ (R00267, EC 1.1.1.42). Catalysed by isocitrate dehydrogenase: icd.
Step 4: 2-Oxoglutarate + Enzyme N6-(lipoyl)lysine => [Dihydrolipoyllysine-residue succinyltransferase] S-succinyldihydrolipoyllysine. 2-Oxoglutarate + Thiamin diphosphate <=> 3-Carboxy-1-hydroxypropyl-ThPP + CO2 (R00621, EC 1.2.4.2). Catalysed by 2-oxoglutarate dehydrogenase E1 component: sucA (FTN_1635). Then: 3-Carboxy-1-hydroxypropyl-ThPP + Enzyme N6-(lipoyl)lysine <=> [Dihydrolipoyllysine-residue succinyltransferase] S-succinyldihydrolipoyllysine + Thiamin diphosphate (R03316, EC 1.2.4.2). Catalysed by 2-oxoglutarate dehydrogenase E1 component: sucA. Alternatively: 2-Oxoglutarate + Enzyme N6-(lipoyl)lysine <=> [Dihydrolipoyllysine-residue succinyltransferase] S-succinyldihydrolipoyllysine + CO2 (R01700, EC 1.2.4.2). Catalysed by 2-oxoglutarate dehydrogenase E1 component: sucA.
Step 5: [Dihydrolipoyllysine-residue succinyltransferase] S-succinyldihydrolipoyllysine => Succinyl-CoA + Enzyme N6-(dihydrolipoyl)lysine. Succinyl-CoA + Enzyme N6-(dihydrolipoyl)lysine <=> CoA + [Dihydrolipoyllysine-residue succinyltransferase] S-succinyldihydrolipoyllysine (R02570, EC 2.3.1.61). Catalysed by 2-oxoglutarate dehydrogenase E2 component (dihydrolipoamide succinyltransferase): sucB (FTN_1634).
Step 6: Enzyme N6-(dihydrolipoyl)lysine => Enzyme N6-(lipoyl)lysine. Enzyme N6-(dihydrolipoyl)lysine + NAD+ <=> Enzyme N6-(lipoyl)lysine + NADH + H+ (R07618, EC 1.8.1.4). Catalysed by dihydrolipoyl dehydrogenase: lpdA (FTN_1492).
Step 7: Succinyl-CoA <=> Succinate. ATP + Succinate + CoA <=> ADP + Orthophosphate + Succinyl-CoA (R00405, EC 6.2.1.5). Catalysed by succinyl-CoA synthetase alpha subunit: sucD (FTN_0593); succinyl-CoA synthetase beta subunit: sucC (FTN_0594).
Step 8: Succinate <=> Fumarate. Quinone + Succinate <=> Hydroquinone + Fumarate (R02164, EC 1.3.5.1). Catalysed by succinate dehydrogenase flavoprotein subunit: sdhA (FTN_1637); succinate dehydrogenase iron-sulfur subunit: sdhB (FTN_1636); succinate dehydrogenase cytochrome b subunit: sdhC (FTN_1639); succinate dehydrogenase membrane anchor subunit: sdhD (FTN_1638).
Step 9: Fumarate <=> (S)-Malate. (S)-Malate <=> Fumarate + H2O (R01082, EC 4.2.1.2). Catalysed by fumarate hydratase, class I: fumA (FTN_0337); fumarate hydratase, class II: fumC (FTN_0220).
Step 10: (S)-Malate <=> Oxaloacetate. (S)-Malate + NAD+ <=> Oxaloacetate + NADH + H+ (R00342, EC 1.1.1.37). Catalysed by malate dehydrogenase: mdh (FTN_0980).

[Glycolysis, core module involving three-carbon compounds (module M00002, complete in this genome)]
Step 1: Glycerone phosphate <=> D-Glyceraldehyde 3-phosphate. D-Glyceraldehyde 3-phosphate <=> Glycerone phosphate (R01015, EC 5.3.1.1). Catalysed by triosephosphate isomerase (TIM): tpiA (FTN_1631).
Step 2: D-Glyceraldehyde 3-phosphate <=> 3-Phospho-D-glyceroyl phosphate. D-Glyceraldehyde 3-phosphate + Orthophosphate + NAD+ <=> 3-Phospho-D-glyceroyl phosphate + NADH + H+ (R01061, EC 1.2.1.12). Catalysed by glyceraldehyde 3-phosphate dehydrogenase (phosphorylating): gapA (FTN_1332).
Step 3: 3-Phospho-D-glyceroyl phosphate <=> 3-Phospho-D-glycerate. ATP + 3-Phospho-D-glycerate <=> ADP + 3-Phospho-D-glyceroyl phosphate (R01512, EC 2.7.2.3). Catalysed by phosphoglycerate kinase: pgk (FTN_1331).
Step 4: 3-Phospho-D-glycerate <=> 2-Phospho-D-glycerate. 2-Phospho-D-glycerate <=> 3-Phospho-D-glycerate (R01518, EC 5.4.2.12). Catalysed by 2,3-bisphosphoglycerate-independent phosphoglycerate mutase: gpmI (FTN_0648).
Step 5: 2-Phospho-D-glycerate <=> Phosphoenolpyruvate. 2-Phospho-D-glycerate <=> Phosphoenolpyruvate + H2O (R00658, EC 4.2.1.11). Catalysed by enolase 1/2/3: eno (FTN_0621).
Step 6: Phosphoenolpyruvate => Pyruvate. ATP + Pyruvate <=> ADP + Phosphoenolpyruvate (R00200, EC 2.7.1.40). Catalysed by pyruvate kinase: pyk (FTN_1330).

[Pentose phosphate pathway, non-oxidative phase, fructose-6P => ribose-5P (module M00007, complete in this genome)]
Step 1: D-Fructose 6-phosphate + D-Glyceraldehyde 3-phosphate <=> D-Erythrose 4-phosphate + D-Xylulose 5-phosphate (R01067, EC 2.2.1.1). Catalysed by transketolase: tktA (FTN_1333).
Step 2: D-Erythrose 4-phosphate + D-Fructose 6-phosphate <=> Sedoheptulose 7-phosphate + D-Glyceraldehyde 3-phosphate. Sedoheptulose 7-phosphate + D-Glyceraldehyde 3-phosphate <=> D-Erythrose 4-phosphate + D-Fructose 6-phosphate (R08575, EC 2.2.1.2). Catalysed by transaldolase: talA (FTN_0781).
Step 3: Sedoheptulose 7-phosphate + D-Glyceraldehyde 3-phosphate <=> D-Ribose 5-phosphate + D-Xylulose 5-phosphate (R01641, EC 2.2.1.1). Catalysed by transketolase: tktA.
Step 4: D-Xylulose 5-phosphate <=> D-Ribulose 5-phosphate. D-Ribulose 5-phosphate <=> D-Xylulose 5-phosphate (R01529, EC 5.1.3.1). Catalysed by ribulose-phosphate 3-epimerase: rpe (FTN_1221).
Step 5: D-Ribulose 5-phosphate <=> D-Ribose 5-phosphate. D-Ribose 5-phosphate <=> D-Ribulose 5-phosphate (R01056, EC 5.3.1.6). Catalysed by ribose 5-phosphate isomerase A: rpiA (FTN_1185).

[Glycine cleavage system (module M00621, complete in this genome)]
Step 1: Glycine + Lipoylprotein <=> [Protein]-S8-aminomethyldihydrolipoyllysine + CO2 (R03425, EC 1.4.4.2). Catalysed by glycine cleavage system P protein (glycine dehydrogenase) subunit 1: gcvP1 (FTN_0507); glycine cleavage system P protein (glycine dehydrogenase) subunit 2: gcvP2 (FTN_0508).
Step 2: [Protein]-S8-aminomethyldihydrolipoyllysine + Tetrahydrofolate <=> Dihydrolipoylprotein + 5,10-Methylenetetrahydrofolate + Ammonia (R04125, EC 2.1.2.10). Catalysed by glycine cleavage system T protein (aminomethyltransferase): gcvT (FTN_0505).
Step 3: Dihydrolipoylprotein => Lipoylprotein. Dihydrolipoylprotein + NAD+ <=> Lipoylprotein + NADH + H+ (R03815, EC 1.8.1.4). Catalysed by dihydrolipoyl dehydrogenase: lpdA.
Step 4: From the substrate of step 2: Glycine + Tetrahydrofolate => Ammonia + 5,10-Methylenetetrahydrofolate. Glycine + Tetrahydrofolate + NAD+ <=> 5,10-Methylenetetrahydrofolate + Ammonia + CO2 + NADH + H+ (R01221, EC 1.4.1.27). Catalysed by glycine cleavage system P protein (glycine dehydrogenase) subunit 1: gcvP1; glycine cleavage system P protein (glycine dehydrogenase) subunit 2: gcvP2; dihydrolipoyl dehydrogenase: lpdA; glycine cleavage system T protein (aminomethyltransferase): gcvT; glycine cleavage system H protein: gcvH (FTN_0506), gcvH1 (FTN_1194).

[Serine biosynthesis, glycerate-3P => serine (module M00020, complete in this genome)]
Step 1: 3-Phospho-D-glycerate => 3-Phosphonooxypyruvate. 3-Phospho-D-glycerate + NAD+ <=> 3-Phosphonooxypyruvate + NADH + H+ (R01513, EC 1.1.1.95). Catalysed by D-3-phosphoglycerate dehydrogenase / 2-oxoglutarate reductase: serA (FTN_1249).
Step 2: 3-Phosphonooxypyruvate => O-Phospho-L-serine. O-Phospho-L-serine + 2-Oxoglutarate <=> 3-Phosphonooxypyruvate + L-Glutamate (R04173, EC 2.6.1.52). Catalysed by phosphoserine aminotransferase: serC (FTN_0955).
Step 3: O-Phospho-L-serine => L-Serine. O-Phospho-L-serine + H2O <=> L-Serine + Orthophosphate (R00582, EC 3.1.3.3). Catalysed by phosphoserine phosphatase: serB (FTN_0742).

[Phosphate acetyltransferase-acetate kinase pathway, acetyl-CoA => acetate (module M00579, complete in this genome)]
Step 1: Acetyl-CoA <=> Acetyl phosphate. Acetyl-CoA + Orthophosphate <=> CoA + Acetyl phosphate (R00230, EC 2.3.1.8). Catalysed by phosphate acetyltransferase: pta (FTN_0126).
Step 2: Acetyl phosphate <=> Acetate. ATP + Acetate <=> ADP + Acetyl phosphate (R00315, EC 2.7.2.1). Catalysed by acetate kinase: ackA (FTN_0125).

[Reductive pentose phosphate cycle (Calvin cycle) (module M00165, partly present)]
Step 1: CO2 + D-Ribulose 1,5-bisphosphate => 3-Phospho-D-glycerate. Reaction R00024. No gene is listed for this step.
Step 2: 3-Phospho-D-glycerate <=> 3-Phospho-D-glyceroyl phosphate. Reaction R01512 (pgk), as in step 3 of module M00002.
Step 3: 3-Phospho-D-glyceroyl phosphate <=> D-Glyceraldehyde 3-phosphate. Reaction R01061 (gapA), as in step 2 of module M00002.
Step 4: D-Glyceraldehyde 3-phosphate <=> Glycerone phosphate. Reaction R01015 (tpiA), as in step 1 of module M00002.
Step 5: D-Glyceraldehyde 3-phosphate + Glycerone phosphate <=> D-Fructose 1,6-bisphosphate. D-Fructose 1,6-bisphosphate <=> Glycerone phosphate + D-Glyceraldehyde 3-phosphate (R01068, EC 4.1.2.13). Catalysed by fructose-bisphosphate aldolase, class II: fbaA (FTN_1329).
Step 6: D-Fructose 1,6-bisphosphate => D-Fructose 6-phosphate. D-Fructose 1,6-bisphosphate + H2O <=> D-Fructose 6-phosphate + Orthophosphate (R00762, EC 3.1.3.11). Catalysed by fructose-1,6-bisphosphatase II: gplX (FTN_0298).
Step 7: D-Fructose 6-phosphate + D-Glyceraldehyde 3-phosphate <=> D-Erythrose 4-phosphate + D-Xylulose 5-phosphate. Reaction R01067 (tktA), as in step 1 of module M00007.
Step 8: D-Erythrose 4-phosphate + Glycerone phosphate => Sedoheptulose 1,7-bisphosphate. Sedoheptulose 1,7-bisphosphate <=> Glycerone phosphate + D-Erythrose 4-phosphate (R01829, EC 4.1.2.13). Catalysed by fructose-bisphosphate aldolase, class II: fbaA.
Step 9: From the product of step 7: D-Erythrose 4-phosphate + D-Fructose 6-phosphate <=> Sedoheptulose 7-phosphate + D-Glyceraldehyde 3-phosphate. Reaction R08575 (talA), as in step 2 of module M00007.
Step 10: From the product of step 8: Sedoheptulose 1,7-bisphosphate => Sedoheptulose 7-phosphate. Reaction R01845. No gene is listed for this step.
Step 11: Sedoheptulose 7-phosphate + D-Glyceraldehyde 3-phosphate <=> D-Ribose 5-phosphate + D-Xylulose 5-phosphate. Reaction R01641 (tktA), as in step 3 of module M00007.
Step 12: D-Ribose 5-phosphate <=> D-Ribulose 5-phosphate. Reaction R01056 (rpiA), as in step 5 of module M00007.
Step 13: From the product of step 11: D-Xylulose 5-phosphate <=> D-Ribulose 5-phosphate. Reaction R01529 (rpe), as in step 4 of module M00007.
Step 14: D-Ribulose 5-phosphate => D-Ribulose 1,5-bisphosphate. Reaction R01523. No gene is listed for this step.

[Glycolysis (Embden-Meyerhof pathway), glucose => pyruvate (module M00001, partly present)]
Step 1: alpha-D-Glucose => alpha-D-Glucose 6-phosphate. ATP + alpha-D-Glucose <=> ADP + alpha-D-Glucose 6-phosphate (R01786, EC 2.7.1.2). Catalysed by glucokinase: glk (FTN_0462); glucokinase: FTN_0617, FTN_0618, FTN_0810.
Step 2: alpha-D-Glucose 6-phosphate <=> D-Fructose 6-phosphate (R13199, EC 5.3.1.9). Catalysed by glucose-6-phosphate isomerase: pgi (FTN_0663).
Step 3: D-Fructose 6-phosphate => D-Fructose 1,6-bisphosphate. Reaction R00756 or R05805. No gene is listed for this step.
Step 4: D-Fructose 1,6-bisphosphate <=> Glycerone phosphate + D-Glyceraldehyde 3-phosphate. Reaction R01068 (fbaA), as in step 5 of module M00165.
Step 5: Glycerone phosphate <=> D-Glyceraldehyde 3-phosphate. Reaction R01015 (tpiA), as in step 1 of module M00002.
Step 6: D-Glyceraldehyde 3-phosphate <=> 3-Phospho-D-glyceroyl phosphate. Reaction R01061 (gapA), as in step 2 of module M00002.
Step 7: 3-Phospho-D-glyceroyl phosphate <=> 3-Phospho-D-glycerate. Reaction R01512 (pgk), as in step 3 of module M00002.
Step 8: 3-Phospho-D-glycerate <=> 2-Phospho-D-glycerate. Reaction R01518 (gpmI), as in step 4 of module M00002.
Step 9: 2-Phospho-D-glycerate <=> Phosphoenolpyruvate. Reaction R00658 (eno), as in step 5 of module M00002.
Step 10: Phosphoenolpyruvate => Pyruvate. Reaction R00200 (pyk), as in step 6 of module M00002.

[Further reactions]
- Acetyl-CoA => Malonyl-CoA. ATP + Acetyl-CoA + HCO3- <=> ADP + Orthophosphate + Malonyl-CoA (R00742, EC 6.4.1.2). Catalysed by acetyl-CoA carboxylase, biotin carboxylase subunit: accC (FTN_0564); acetyl-CoA carboxylase carboxyl transferase subunit alpha: accA (FTN_1508); acetyl-CoA carboxylase carboxyl transferase subunit beta: accD (FTN_0272); acetyl-CoA carboxylase biotin carboxyl carrier protein: accB (FTN_0563).
- (S)-3-Hydroxybutanoyl-CoA <=> Acetoacetyl-CoA. (S)-3-Hydroxybutanoyl-CoA + NAD+ <=> Acetoacetyl-CoA + NADH + H+ (R01975, EC 1.1.1.35). Catalysed by 3-hydroxyacyl-CoA dehydrogenase: FTN_1438.
- Pyruvate => Phosphoenolpyruvate. ATP + Pyruvate + Orthophosphate <=> AMP + Phosphoenolpyruvate + Diphosphate (R00206, EC 2.7.9.1). Catalysed by pyruvate, orthophosphate dikinase: ppdK (FTN_0064).
- Glycine => L-Serine. 5,10-Methylenetetrahydrofolate + Glycine + H2O <=> Tetrahydrofolate + L-Serine (R00945, EC 2.1.2.1). Catalysed by glycine hydroxymethyltransferase: glyA (FTN_1259).
- (S)-Malate <=> Pyruvate. (S)-Malate + NAD+ <=> Pyruvate + CO2 + NADH + H+ (R00214, EC 1.1.1.38). Catalysed by malate dehydrogenase (oxaloacetate-decarboxylating): maeA (FTN_0443).
- Acetate => Acetyl-CoA. ATP + Acetate + CoA <=> AMP + Diphosphate + Acetyl-CoA (R00235, EC 6.2.1.1). Catalysed by acetyl-CoA synthetase: acs (FTN_0730).
- 10-Formyltetrahydrofolate => 5,10-Methenyltetrahydrofolate. 5,10-Methenyltetrahydrofolate + H2O <=> 10-Formyltetrahydrofolate + H+ (R01655, EC 3.5.4.9). Catalysed by methylenetetrahydrofolate dehydrogenase (NADP+) / methenyltetrahydrofolate cyclohydrolase: folD (FTN_0417).
- 5,10-Methenyltetrahydrofolate => 5,10-Methylenetetrahydrofolate. 5,10-Methylenetetrahydrofolate + NADP+ <=> 5,10-Methenyltetrahydrofolate + NADPH (R01220, EC 1.5.1.5). Catalysed by methylenetetrahydrofolate dehydrogenase (NADP+) / methenyltetrahydrofolate cyclohydrolase: folD.
- Oxaloacetate => Phosphoenolpyruvate. ATP + Oxaloacetate <=> ADP + Phosphoenolpyruvate + CO2 (R00341, EC 4.1.1.49). Catalysed by phosphoenolpyruvate carboxykinase (ATP): pckA (FTN_0540).
- D-Ribose 5-phosphate <=> 5-Phospho-alpha-D-ribose 1-diphosphate. ATP + D-Ribose 5-phosphate <=> AMP + 5-Phospho-alpha-D-ribose 1-diphosphate (R01049, EC 2.7.6.1). Catalysed by ribose-phosphate pyrophosphokinase: prsA (FTN_1008).
- (Z)-But-2-ene-1,2,3-tricarboxylate <=> (2S,3R)-3-Hydroxybutane-1,2,3-tricarboxylate. (2S,3R)-3-Hydroxybutane-1,2,3-tricarboxylate <=> (Z)-But-2-ene-1,2,3-tricarboxylate + H2O (R04425, EC 4.2.1.99). Catalysed by aconitate hydratase A / 2-methylisocitrate dehydratase: acnA.
- Pyruvate => Acetyl-CoA. Pyruvate + CoA + NAD+ <=> Acetyl-CoA + CO2 + NADH + H+ (R00209, EC 1.2.1.104). Catalysed by pyruvate dehydrogenase E1 component: aceE (FTN_1494); dihydrolipoyl dehydrogenase: lpdA; pyruvate dehydrogenase E2 component (dihydrolipoyllysine-residue acetyltransferase): aceF (FTN_1493).
- 2-Oxoglutarate => Succinyl-CoA. 2-Oxoglutarate + CoA + NAD+ <=> Succinyl-CoA + CO2 + NADH + H+ (R08549, EC 1.2.1.105). Catalysed by 2-oxoglutarate dehydrogenase E1 component: sucA; dihydrolipoyl dehydrogenase: lpdA; 2-oxoglutarate dehydrogenase E2 component (dihydrolipoamide succinyltransferase): sucB.
- alpha-D-Glucose 6-phosphate <=> beta-D-Fructose 6-phosphate (R02740, EC 5.3.1.9). Catalysed by glucose-6-phosphate isomerase: pgi.
- L-Serine => Ammonia + Pyruvate. L-Serine <=> Pyruvate + Ammonia (R00220, EC 4.3.1.17). Catalysed by L-serine dehydratase: sdaA (FTN_0750).
- Formate => CO2. Formate + NAD+ <=> H+ + CO2 + NADH (R00519, EC 1.17.1.9). Catalysed by formate dehydrogenase: FTN_1719.
- Formaldehyde => Formate. S-(Hydroxymethyl)glutathione + NAD+ <=> S-Formylglutathione + NADH + H+ (R06983, EC 1.1.1.284). Catalysed by S-(hydroxymethyl)glutathione dehydrogenase / alcohol dehydrogenase: adhC (FTN_0409).

[Modules complete in this genome]
- Serine biosynthesis, glycerate-3P => serine (M00020)
- Citrate cycle, first carbon oxidation, oxaloacetate => 2-oxoglutarate (M00010)
- Citrate cycle, second carbon oxidation, 2-oxoglutarate => oxaloacetate (M00011)
- Glycolysis, core module involving three-carbon compounds (M00002)
- PRPP biosynthesis, ribose-5P => PRPP (M00005)
- Pentose phosphate pathway, non-oxidative phase, fructose-6P => ribose-5P (M00007)
- Citrate cycle (TCA cycle, Krebs cycle) (M00009)
- Glycine cleavage system (M00621)
- Phosphate acetyltransferase-acetate kinase pathway, acetyl-CoA => acetate (M00579)
- Pyruvate oxidation, pyruvate => acetyl-CoA (M00307)
